Beta oxidation of branched-chain fatty acids (mitochondrial) in Homo sapiens
Subsystem of Generic genome-scale metabolic model of Homo sapiens (QuantitativeBiology/ai-hackathon-humangem), a genome-scale metabolic model of Homo sapiens. It holds 13 reactions and 9 genes.

- 4(R),8-dimethyl-nonanoyl-CoA + FAD -> 4(R),8-dimethyl-trans-2-nonenoyl-CoA + FADH2 in the mitochondria. medium-chain acyl-CoA dehydrogenase (4(R),8-dimethyl-nonanoyl-CoA) (EC 1.3.8.7, 1.3.8.8), encoded by ACADL or ACADM. PMID 10407780, 9819701, 9469587, 10407780, 9819701, 9469587.
- 4(R),8-dimethyl-trans-2-nonenoyl-CoA + H2O -> 3(S)-hydroxy-4(R),8-dimethyl-nonanoyl-CoA in the mitochondria. enoyl-CoA hydratase (4(R),8-dimethyl-trans-2-nonenoyl-CoA) (EC 4.2.1.17), encoded by HADHA or ECHS1. PMID 10407780, 9819701, 9469587, 10407780, 9819701, 9469587.
- 3(S)-hydroxy-4(R),8-dimethyl-nonanoyl-CoA + NAD+ -> 3-oxo-4(R),8-dimethyl-nonanoyl-CoA + H+ + NADH in the mitochondria. 3-hydroxyacyl-CoA dehydrogenase (3(S)-hydroxy-4(R),8-dimethyl-nonanoyl-CoA) (EC 1.1.1.35, 1.1.1.211), encoded by HSD17B10 and HADHA and HADH. PMID 10407780, 9819701, 9469587, 10407780, 9819701, 9469587.
- 3-oxo-4(R),8-dimethyl-nonanoyl-CoA + CoA -> 2(R),6-dimethyl-heptanoyl-CoA + acetyl-CoA in the mitochondria. acetyl-CoA C-acyltransferase (3-oxo-4(R),8-dimethyl-nonanoyl-CoA) (EC 2.3.1.16, 1.1.1.211), encoded by HADHA and HADHB and ACAA2. PMID 10407780, 9819701, 9469587, 10407780, 9819701, 9469587.
- 2(R),6-dimethyl-heptanoyl-CoA -> 2(S),6-dimethyl-heptanoyl-CoA in the mitochondria. alpha-methylacyl-CoA racemase (2(R),6-dimethyl-heptanoyl-CoA) (EC 5.1.99.4), encoded by AMACR. PMID 10407780, 9819701, 9469587, 10407780, 9819701, 9469587.
- 2(S),6-dimethyl-heptanoyl-CoA + FAD -> 2,6-dimethyl-trans-2-heptenoyl-CoA + FADH2 in the mitochondria. medium-chain acyl-CoA dehydrogenase (2(S),6-dimethyl-heptanoyl-CoA) (EC 1.3.8.7, 1.3.8.8), encoded by ACADL or ACADM. PMID 10407780, 9819701, 9469587, 9819701, 9469587, 10407780.
- 2,6-dimethyl-trans-2-heptenoyl-CoA + H2O -> 3(S)-hydroxy-2(S),6-dimethyl-heptanoyl-CoA in the mitochondria. enoyl-CoA hydratase (2,6-dimethyl-trans-2-heptenoyl-CoA) (EC 4.2.1.17), encoded by HADHA or ECHS1. PMID 9469587, 10407780, 9819701, 9469587, 10407780, 9819701.
- 3(S)-hydroxy-2(S),6-dimethyl-heptanoyl-CoA + NAD+ -> 3-oxo-(2S)-methylisocapryloyl-CoA + H+ + NADH in the mitochondria. 3-hydroxyacyl-CoA dehydrogenase (3(S)-hydroxy-2(S),6-dimethyl-heptanoyl-CoA) (EC 1.1.1.35, 1.1.1.211), encoded by HSD17B10 and HADHA and HADH. PMID 10407780, 9819701, 9469587, 10407780, 9819701, 9469587.
- 3-oxo-(2S)-methylisocapryloyl-CoA + CoA -> 4-methyl-pentanoyl-CoA + propanoyl-CoA in the mitochondria. acetyl-CoA C-acyltransferase (3-oxo-(2S)-methylisocapryloyl-CoA) (EC 2.3.1.16, 1.1.1.211), encoded by HADHA and HADHB and ACAA2. PMID 10407780, 9819701, 9469587, 10407780, 9819701, 9469587.
- 4-methyl-pentanoyl-CoA + FAD -> 4-methyl-trans-2-pentenoyl-CoA + FADH2 in the mitochondria. medium-chain acyl-CoA dehydrogenase (4-methyl-pentanoyl-CoA) (EC 1.3.8.7, 1.3.8.8), encoded by ACADL or ACADM. PMID 9469587, 9819701, 9819701, 10407780, 10407780, 9469587.
- 4-methyl-trans-2-pentenoyl-CoA + H2O -> 3(S)-hydroxy-4-methyl-pentanoyl-CoA in the mitochondria. enoyl-CoA hydratase, short chain (4-methyl-trans-2-pentenoyl-CoA) (EC 4.2.1.17), encoded by ECHS1. PMID 10407780, 9819701, 9469587, 10407780, 9819701, 9469587.
- 3(S)-hydroxy-4-methyl-pentanoyl-CoA + NAD+ -> 3-oxo-4-methyl-pentanoyl-CoA + H+ + NADH in the mitochondria. 3-hydroxyacyl-CoA dehydrogenase (3(S)-hydroxy-4-methyl-pentanoyl-CoA) (EC 1.1.1.35, 1.1.1.211), encoded by HSD17B10 and HADHA and HADH. PMID 10407780, 9819701, 9469587, 10407780, 9819701, 9469587.
- 3-oxo-4-methyl-pentanoyl-CoA + CoA -> acetyl-CoA + isobutyryl-CoA in the mitochondria. acetyl-CoA C-acyltransferase (3-oxo-4-methyl-pentanoyl-CoA) (EC 2.3.1.16, 1.1.1.211), encoded by HADHA and HADHB and ACAA2. PMID 10407780, 9819701, 9469587, 10407780, 9819701, 9469587.

Genes: ACADL, ACADM, HADHA, ECHS1, HSD17B10, HADH, HADHB, ACAA2, AMACR